Cardiolipin Biosynthesis CL(13:0/a-17:0/i-20:0/i-21:0) (SMP0196914, PW198607)

Organism: Homo sapiens
Category: Metabolic

Description:
Cardiolipin (CL) is an important component of the inner mitochondrial membrane where it constitutes about 20% of the total lipid composition. It is essential for the optimal function of numerous enzymes that are involved in mitochondrial energy metabolism (Wikipedia). Cardiolipin biosynthesis occurs mainly in the mitochondria, but there also exists an alternative synthesis route for CDP-diacylglycerol that takes place in the endoplasmic reticulum. This second route may supplement this pathway. All membrane-localized enzymes are coloured dark green in the image. First, dihydroxyacetone phosphate (or glycerone phosphate) from glycolysis is used by the cytosolic enzyme glycerol-3-phosphate dehydrogenase [NAD(+)] to synthesize sn-glycerol 3-phosphate. Second, the mitochondrial outer membrane enzyme glycerol-3-phosphate acyltransferase esterifies an acyl-group to the sn-1 position of sn-glycerol 3-phosphate to form 1-acyl-sn-glycerol 3-phosphate (lysophosphatidic acid or LPA). Third, the enzyme 1-acyl-sn-glycerol-3-phosphate acyltransferase converts LPA into phosphatidic acid (PA or 1,2-diacyl-sn-glycerol 3-phosphate) by esterifying an acyl-group to the sn-2 position of the glycerol backbone. PA is then transferred to the inner mitochondrial membrane to continue cardiolipin synthesis. Fourth, magnesium-dependent phosphatidate cytidylyltransferase catalyzes the conversion of PA into CDP-diacylglycerol. Fifth, CDP-diacylglycerol--glycerol-3-phosphate 3-phosphatidyltransferase synthesizes phosphatidylglycerophosphate (PGP). Sixth, phosphatidylglycerophosphatase and protein-tyrosine phosphatase dephosphorylates PGP to form phosphatidylglycerol (PG). Last, cardiolipin synthase catalyzes the synthesis of cardiolipin by transferring a phosphatidyl group from a second CDP-diacylglycerol to PG. It requires a divalent metal cation cofactor.

Proteins:
Glycerol-3-phosphate dehydrogenase [NAD(+)], cytoplasmic (GPD1, P21695); 1-Acyl-sn-glycerol-3-phosphate acyltransferase epsilon (AGPAT5, Q9NUQ2); Phosphatidate cytidylyltransferase 2 (CDS2, O95674); CDP-diacylglycerol--glycerol-3-phosphate 3-phosphatidyltransferase, mitochondrial (PGS1, Q32NB8); Phosphatidylglycerophosphatase and protein-tyrosine phosphatase 1 (PTPMT1, Q8WUK0); Cardiolipin synthase (CRLS1, Q9UJA2); Glycerol-3-phosphate acyltransferase

Genes in the diagram:
GPAM

Metabolites:
Anteisoheptadecanoyl-CoA; CDP-DG(i-20:0/i-21:0); Coenzyme A; Cytidine monophosphate; Cytidine triphosphate; Dihydroxyacetone phosphate; Glycerol 3-phosphate; Hydrogen Ion; NAD; NADH; PG(16:0/16:0); Phosphate; Pyrophosphate; Tridecanoyl-CoA; Water

Reactions among these elements:
1. Dihydroxyacetone phosphate + NADH => Glycerol 3-phosphate + NAD; catalyst: Glycerol-3-phosphate dehydrogenase [NAD(+)], cytoplasmic (GPD1)

References:
PMID 16678169, PMID 21173190, PMID 22409430, PMID 18238778, PMID 16460752, PMID 24549054, PMID 7772607, PMID 14702039, PMID 17974005